Transport in [Clostridium] symbiosum
Subsystem of 1512.95 (emmamglass/ProbioticsAndWomensHealth), a genome-scale metabolic model of [Clostridium] symbiosum. It holds 41 reactions.
The model file names no subsystems; reactions are grouped by the subsystem or pathway that their identifiers have in BiGG, VMH, KEGG or MetaCyc, so a group may be only a fragment of its pathway.

- Nicotinamide [extracellular] <-> Nicotinamide [cytosol]. Nicotinamide Transport, no gene assigned.
- Allantoate [extracellular] <-> Allantoate [cytosol]. Allantoate Permease, no gene assigned.
- H2O [extracellular] + Ca2+ [extracellular] + ATP [cytosol] <-> ADP [cytosol] + Phosphate [cytosol] + Ca2+ [cytosol] + H+ [cytosol]. calcium transport via ABC system (EC 3.6.3.-), no gene assigned.
- Thiamin [extracellular] + H2O [extracellular] + ATP [cytosol] -> ADP [cytosol] + Phosphate [cytosol] + H+ [cytosol] + Thiamin [cytosol]. thiamine transport via ABC system (periplasm) (EC 7.6.2.p), no gene assigned.
- L-Proline [extracellular] <-> L-Proline [cytosol]. L-proline transport via diffusion (extracellular to periplasm), no gene assigned.
- L-Tryptophan [extracellular] <-> L-Tryptophan [cytosol]. tryptophan uptake, no gene assigned.
- 2 H+ [extracellular] + 2 L-Phenylalanine [extracellular] <-> 2 L-Phenylalanine [cytosol] + 2 H+ [cytosol]. Cotransport of L-phenylalanine and H+, no gene assigned.
- 2 Cl- [extracellular] + H+ [extracellular] <-> H+ [cytosol] + 2 Cl- [cytosol]. Chloride/Proton Antiport, no gene assigned.
- Inosine [extracellular] <-> Inosine [cytosol]. inosine transport via diffusion (extracellular to periplasm), no gene assigned.
- Co2+ [extracellular] + H2O [extracellular] + ATP [cytosol] <-> ADP [cytosol] + Phosphate [cytosol] + H+ [cytosol] + Co2+ [cytosol]. Rxnbwi-115367.Ce, no gene assigned.
- Riboflavin [extracellular] <-> Riboflavin [cytosol]. Riboflavin reversible mitochondrial transport, no gene assigned.
- Folate [extracellular] <-> Folate [cytosol]. Folate Transport (Plasma Membrane), no gene assigned.
- L-Tyrosine [extracellular] <-> L-Tyrosine [cytosol]. L-tyrosine transport via diffusion (extracellular to periplasm), no gene assigned.
- L-Valine [extracellular] + H2O [extracellular] + ATP [cytosol] -> ADP [cytosol] + Phosphate [cytosol] + H+ [cytosol] + L-Valine [cytosol]. Nonpolar-Amino-Acid-Transporting Atpase (EC 3.6.3.22), no gene assigned.
- 2 L-Histidine [extracellular] + 2 H+ [extracellular] <-> 2 H+ [cytosol] + 2 L-Histidine [cytosol]. Cotransport of L-histidine and H+, no gene assigned.
- H2O [extracellular] + Phosphate [extracellular] + ATP [cytosol] -> ADP [cytosol] + 2 Phosphate [cytosol] + H+ [cytosol]. Phosphate-Transporting Atpase (EC 3.6.3.27, 3.A.1.7.-, 7.3.2.1), no gene assigned.
- BIOT [extracellular] + H2O [extracellular] + ATP [cytosol] -> ADP [cytosol] + Phosphate [cytosol] + H+ [cytosol] + BIOT [cytosol]. Biotin ABC transporter, no gene assigned.
- D-fructose-6-phosphate [extracellular] + 2 Phosphate [extracellular] <-> 2 Phosphate [cytosol] + D-fructose-6-phosphate [cytosol]. Fructose-6-phosphate transport via phosphate antiport, no gene assigned.
- H+ [extracellular] + D-fructose-6-phosphate [extracellular] <-> H+ [cytosol] + D-fructose-6-phosphate [cytosol]. D-Fructose 6-phosphate transport via proton symport, no gene assigned.
- Nitrite [extracellular] + 3 Menaquinol 8 [extracellular] + H+ [extracellular] -> 3 Menaquinone 8 [cytosol] + 2 H2O [cytosol] + NH3 [cytosol]. nitrite Reductase (Menaquinole-8, periplasm), no gene assigned.
- Trithionate [extracellular] + Menaquinol 8 [extracellular] <-> Sulfite [cytosol] + H2S2O3 [cytosol] + Menaquinone 8 [cytosol]. Trithionate Reductase, no gene assigned.
- PAN [extracellular] <-> PAN [cytosol]. Pantothenate transport via diffusion (extracellular to periplasm), no gene assigned.
- 2 L-Methionine [extracellular] + 2 H+ [extracellular] <-> 2 L-Methionine [cytosol] + 2 H+ [cytosol]. Cotransport of L-methionine and H+, no gene assigned.
- Mn2+ [extracellular] + H2O [extracellular] + ATP [cytosol] <-> Mn2+ [cytosol] + ADP [cytosol] + Phosphate [cytosol] + H+ [cytosol]. Abc-Type Manganese Permease Complex (EC 3.6.3.35, 3.A.1.15.-, 7.2.2.c), no gene assigned.
- Pyridoxol [extracellular] <-> Pyridoxol [cytosol]. Vitamin B6 Transport (Plasma Membrane), no gene assigned.
- 2 NADPH [cytosol] + O2 [cytosol] + 14 H+ [cytosol] -> 2 H2O [extracellular] + 2 NADP [cytosol] + 12 H+ [extracellular]. Light_rxn_1, no gene assigned.
- 2 H+ [extracellular] + 2 L-Leucine [extracellular] <-> 2 H+ [cytosol] + 2 L-Leucine [cytosol]. Cotransport of L-leucine and H+, no gene assigned.
- Sulfate [extracellular] + 2 Na+ [extracellular] <-> Sulfate [cytosol] + 2 Na+ [cytosol]. sulfate transport via sodium symport, no gene assigned.
- Deoxyuridine [extracellular] <-> Deoxyuridine [cytosol]. deoxyuridine transport via diffusion (extracellular to periplasm), no gene assigned.
- H2O [extracellular] + ATP [cytosol] + Mg [extracellular] -> ADP [cytosol] + Phosphate [cytosol] + H+ [cytosol] + Mg [cytosol]. Mg2+-Importing Atpase (EC 3.6.3.2, 7.2.2.m), no gene assigned.
- 2 L-Serine [extracellular] + 2 H+ [extracellular] <-> 2 L-Serine [cytosol] + 2 H+ [cytosol]. Cotransport of L-serine and H+, no gene assigned.
- L-Lysine [extracellular] <-> L-Lysine [cytosol]. L-lysine transport via diffusion (extracellular to periplasm), no gene assigned.
- L-Glutamate [extracellular] + L-Aspartate [extracellular] <-> L-Glutamate [cytosol] + L-Aspartate [cytosol]. aspartate-glutamate peroxisomal shuttle, no gene assigned.
- 2 Glycine [extracellular] + 2 H+ [extracellular] <-> 2 Glycine [cytosol] + 2 H+ [cytosol]. Cotransport of L-glycine and H+, no gene assigned.
- D-Glucose [extracellular] + H2O [extracellular] + ATP [cytosol] -> ADP [cytosol] + Phosphate [cytosol] + D-Glucose [cytosol] + H+ [cytosol]. D-Glucose-ABC transport (EC 7.5.2.-), no gene assigned.
- L-Arginine [extracellular] + L-Glutamine [extracellular] <-> L-Arginine [cytosol] + L-Glutamine [cytosol]. sodium independent glutamine/arginine exchange, no gene assigned.
- 2 L-Alanine [extracellular] + 2 H+ [extracellular] <-> 2 L-Alanine [cytosol] + 2 H+ [cytosol]. Cotransport of L-alanine and H+, no gene assigned.
- L-Isoleucine [extracellular] + Na+ [extracellular] <-> L-Isoleucine [cytosol] + Na+ [cytosol]. L-Isoleucine Transport In Via Sodium Symport, no gene assigned.
- L-Threonine [extracellular] + Na+ [extracellular] <-> L-Threonine [cytosol] + Na+ [cytosol]. L-threonine  via sodium symport (periplasm), no gene assigned.
- 2 H+ [extracellular] + 2 L-Cysteine [extracellular] <-> 2 H+ [cytosol] + 2 L-Cysteine [cytosol]. Cotransport of L-cysteine and H+, no gene assigned.
- H2O [extracellular] + ATP [cytosol] + L-Asparagine [extracellular] -> ADP [cytosol] + Phosphate [cytosol] + H+ [cytosol] + L-Asparagine [cytosol]. L-asparagine transport via ABC system (periplasm) (EC 3.6.3.21), no gene assigned.